Pathway: Fatty acid metabolism - Brucella suis ATCC 23445
KEGG pathway bmt01212
Organism: Brucella suis ATCC 23445 (Prokaryotes > Bacteria > Alphaproteobacteria > Brucella)
Projected from a reference pathway through KEGG orthologs, so not all of it need apply to this organism.
Class: Pathway map

## Fatty acid biosynthesis, elongation (module M00083, complete in this genome)
1) Acetyl-[acyl-carrier protein] + Malonyl-[acyl-carrier protein] => Acetoacetyl-[acp]. Acetyl-[acyl-carrier protein] + Malonyl-[acyl-carrier protein] <=> Acetoacetyl-[acp] + CO2 + Acyl-carrier protein (R04355, EC 2.3.1.179, 2.3.1.41). Catalysed by 3-oxoacyl-[acyl-carrier-protein] synthase I: BSUIS_A2009; 3-oxoacyl-[acyl-carrier-protein] synthase II: BSUIS_A0487, tcmK (BSUIS_A0891), BSUIS_A0892.
2) Acetoacetyl-[acp] => (3R)-3-Hydroxybutanoyl-[acyl-carrier protein]. (3R)-3-Hydroxybutanoyl-[acyl-carrier protein] + NADP+ <=> Acetoacetyl-[acp] + NADPH + H+ (R04533, EC 1.1.1.100). Catalysed by 3-oxoacyl-[acyl-carrier protein] reductase: nodG (BSUIS_A0484), BSUIS_B0032, BSUIS_B0399, BSUIS_B0769, BSUIS_B1008.
3) (3R)-3-Hydroxybutanoyl-[acyl-carrier protein] => But-2-enoyl-[acyl-carrier protein]. (3R)-3-Hydroxybutanoyl-[acyl-carrier protein] <=> But-2-enoyl-[acyl-carrier protein] + H2O (R04428, EC 4.2.1.59). Catalysed by 3-hydroxyacyl-[acyl-carrier protein] dehydratase / trans-2-decenoyl-[acyl-carrier protein] isomerase: fabA (BSUIS_A2010); 3-hydroxyacyl-[acyl-carrier-protein] dehydratase: fabZ (BSUIS_A1200).
4) But-2-enoyl-[acyl-carrier protein] => Butyryl-[acp]. Butyryl-[acp] + NAD+ <=> But-2-enoyl-[acyl-carrier protein] + NADH + H+ (R04429, EC 1.3.1.9). Catalysed by enoyl-[acyl-carrier protein] reductase I: fabI (BSUIS_A0445), fabI (BSUIS_A2008). Alternatively: Butyryl-[acp] + NADP+ <=> But-2-enoyl-[acyl-carrier protein] + NADPH + H+ (R04430, EC 1.3.1.10). Catalysed by enoyl-[acyl-carrier protein] reductase I: fabI.
5) Butyryl-[acp] + Malonyl-[acyl-carrier protein] => 3-Oxohexanoyl-[acp]. Butyryl-[acp] + Malonyl-[acyl-carrier protein] <=> 3-Oxohexanoyl-[acp] + CO2 + Acyl-carrier protein (R04952, EC 2.3.1.179, 2.3.1.41). Catalysed by 3-oxoacyl-[acyl-carrier-protein] synthase I: BSUIS_A2009; 3-oxoacyl-[acyl-carrier-protein] synthase II: BSUIS_A0487, tcmK, BSUIS_A0892.
6) 3-Oxohexanoyl-[acp] => (3R)-3-Hydroxyhexanoyl-[acyl-carrier protein]. (3R)-3-Hydroxyhexanoyl-[acyl-carrier protein] + NADP+ <=> 3-Oxohexanoyl-[acp] + NADPH + H+ (R04953, EC 1.1.1.100). Catalysed by 3-oxoacyl-[acyl-carrier protein] reductase: nodG, BSUIS_B0032, BSUIS_B0399, BSUIS_B0769, BSUIS_B1008.
7) (3R)-3-Hydroxyhexanoyl-[acyl-carrier protein] => trans-Hex-2-enoyl-[acp]. (3R)-3-Hydroxyhexanoyl-[acyl-carrier protein] <=> trans-Hex-2-enoyl-[acp] + H2O (R04954, EC 4.2.1.59). Catalysed by 3-hydroxyacyl-[acyl-carrier protein] dehydratase / trans-2-decenoyl-[acyl-carrier protein] isomerase: fabA; 3-hydroxyacyl-[acyl-carrier-protein] dehydratase: fabZ.
8) trans-Hex-2-enoyl-[acp] => Hexanoyl-[acp]. Hexanoyl-[acp] + NAD+ <=> trans-Hex-2-enoyl-[acp] + NADH + H+ (R04955, EC 1.3.1.9). Catalysed by enoyl-[acyl-carrier protein] reductase I: fabI. Alternatively: Hexanoyl-[acp] + NADP+ <=> trans-Hex-2-enoyl-[acp] + NADPH + H+ (R04956, EC 1.3.1.10). Catalysed by enoyl-[acyl-carrier protein] reductase I: fabI.
9) Hexanoyl-[acp] + Malonyl-[acyl-carrier protein] => 3-Oxooctanoyl-[acp]. Hexanoyl-[acp] + Malonyl-[acyl-carrier protein] <=> 3-Oxooctanoyl-[acp] + CO2 + Acyl-carrier protein (R04957, EC 2.3.1.179, 2.3.1.41). Catalysed by 3-oxoacyl-[acyl-carrier-protein] synthase I: BSUIS_A2009; 3-oxoacyl-[acyl-carrier-protein] synthase II: BSUIS_A0487, tcmK, BSUIS_A0892.
10) 3-Oxooctanoyl-[acp] => (3R)-3-Hydroxyoctanoyl-[acyl-carrier protein]. (3R)-3-Hydroxyoctanoyl-[acyl-carrier protein] + NADP+ <=> 3-Oxooctanoyl-[acp] + NADPH + H+ (R04536, EC 1.1.1.100). Catalysed by 3-oxoacyl-[acyl-carrier protein] reductase: nodG, BSUIS_B0032, BSUIS_B0399, BSUIS_B0769, BSUIS_B1008.
11) (3R)-3-Hydroxyoctanoyl-[acyl-carrier protein] => trans-Oct-2-enoyl-[acp]. (3R)-3-Hydroxyoctanoyl-[acyl-carrier protein] <=> trans-Oct-2-enoyl-[acp] + H2O (R04537, EC 4.2.1.59). Catalysed by 3-hydroxyacyl-[acyl-carrier protein] dehydratase / trans-2-decenoyl-[acyl-carrier protein] isomerase: fabA; 3-hydroxyacyl-[acyl-carrier-protein] dehydratase: fabZ.
12) trans-Oct-2-enoyl-[acp] => Octanoyl-[acp]. Octanoyl-[acp] + NAD+ <=> trans-Oct-2-enoyl-[acp] + NADH + H+ (R04958, EC 1.3.1.9). Catalysed by enoyl-[acyl-carrier protein] reductase I: fabI. Alternatively: Octanoyl-[acp] + NADP+ <=> trans-Oct-2-enoyl-[acp] + NADPH + H+ (R04959, EC 1.3.1.10). Catalysed by enoyl-[acyl-carrier protein] reductase I: fabI.
13) Octanoyl-[acp] + Malonyl-[acyl-carrier protein] => 3-Oxodecanoyl-[acp]. Octanoyl-[acp] + Malonyl-[acyl-carrier protein] <=> 3-Oxodecanoyl-[acp] + CO2 + Acyl-carrier protein (R04960, EC 2.3.1.179, 2.3.1.41). Catalysed by 3-oxoacyl-[acyl-carrier-protein] synthase I: BSUIS_A2009; 3-oxoacyl-[acyl-carrier-protein] synthase II: BSUIS_A0487, tcmK, BSUIS_A0892.
14) 3-Oxodecanoyl-[acp] => (3R)-3-Hydroxydecanoyl-[acyl-carrier protein]. (3R)-3-Hydroxydecanoyl-[acyl-carrier protein] + NADP+ <=> 3-Oxodecanoyl-[acp] + NADPH (R04534, EC 1.1.1.100). Catalysed by 3-oxoacyl-[acyl-carrier protein] reductase: nodG, BSUIS_B0032, BSUIS_B0399, BSUIS_B0769, BSUIS_B1008.
15) (3R)-3-Hydroxydecanoyl-[acyl-carrier protein] => trans-Dec-2-enoyl-[acp]. (3R)-3-Hydroxydecanoyl-[acyl-carrier protein] <=> trans-Dec-2-enoyl-[acp] + H2O (R04535, EC 4.2.1.59). Catalysed by 3-hydroxyacyl-[acyl-carrier protein] dehydratase / trans-2-decenoyl-[acyl-carrier protein] isomerase: fabA; 3-hydroxyacyl-[acyl-carrier-protein] dehydratase: fabZ.
16) trans-Dec-2-enoyl-[acp] => Decanoyl-[acp]. Decanoyl-[acp] + NAD+ <=> trans-Dec-2-enoyl-[acp] + NADH + H+ (R04961, EC 1.3.1.9). Catalysed by enoyl-[acyl-carrier protein] reductase I: fabI. Alternatively: Decanoyl-[acp] + NADP+ <=> trans-Dec-2-enoyl-[acp] + NADPH + H+ (R04962, EC 1.3.1.10). Catalysed by enoyl-[acyl-carrier protein] reductase I: fabI.
17) Decanoyl-[acp] + Malonyl-[acyl-carrier protein] => 3-Oxododecanoyl-[acp]. Decanoyl-[acp] + Malonyl-[acyl-carrier protein] <=> 3-Oxododecanoyl-[acp] + CO2 + Acyl-carrier protein (R04963, EC 2.3.1.179, 2.3.1.41). Catalysed by 3-oxoacyl-[acyl-carrier-protein] synthase I: BSUIS_A2009; 3-oxoacyl-[acyl-carrier-protein] synthase II: BSUIS_A0487, tcmK, BSUIS_A0892.
18) 3-Oxododecanoyl-[acp] => (3R)-3-Hydroxydodecanoyl-[acyl-carrier protein]. (3R)-3-Hydroxydodecanoyl-[acyl-carrier protein] + NADP+ <=> 3-Oxododecanoyl-[acp] + NADPH + H+ (R04964, EC 1.1.1.100). Catalysed by 3-oxoacyl-[acyl-carrier protein] reductase: nodG, BSUIS_B0032, BSUIS_B0399, BSUIS_B0769, BSUIS_B1008.
19) (3R)-3-Hydroxydodecanoyl-[acyl-carrier protein] => trans-Dodec-2-enoyl-[acp]. (3R)-3-Hydroxydodecanoyl-[acyl-carrier protein] <=> trans-Dodec-2-enoyl-[acp] + H2O (R04965, EC 4.2.1.59). Catalysed by 3-hydroxyacyl-[acyl-carrier protein] dehydratase / trans-2-decenoyl-[acyl-carrier protein] isomerase: fabA; 3-hydroxyacyl-[acyl-carrier-protein] dehydratase: fabZ.
20) trans-Dodec-2-enoyl-[acp] => Dodecanoyl-[acyl-carrier protein]. Dodecanoyl-[acyl-carrier protein] + NAD+ <=> trans-Dodec-2-enoyl-[acp] + NADH + H+ (R04724, EC 1.3.1.9). Catalysed by enoyl-[acyl-carrier protein] reductase I: fabI. Alternatively: Dodecanoyl-[acyl-carrier protein] + NADP+ <=> trans-Dodec-2-enoyl-[acp] + NADPH + H+ (R04725, EC 1.3.1.10). Catalysed by enoyl-[acyl-carrier protein] reductase I: fabI.
21) Dodecanoyl-[acyl-carrier protein] + Malonyl-[acyl-carrier protein] => 3-Oxotetradecanoyl-[acp]. Dodecanoyl-[acyl-carrier protein] + Malonyl-[acyl-carrier protein] <=> 3-Oxotetradecanoyl-[acp] + CO2 + Acyl-carrier protein (R04726, EC 2.3.1.179, 2.3.1.41). Catalysed by 3-oxoacyl-[acyl-carrier-protein] synthase I: BSUIS_A2009; 3-oxoacyl-[acyl-carrier-protein] synthase II: BSUIS_A0487, tcmK, BSUIS_A0892.
22) 3-Oxotetradecanoyl-[acp] => (3R)-3-Hydroxytetradecanoyl-[acyl-carrier protein]. (3R)-3-Hydroxytetradecanoyl-[acyl-carrier protein] + NADP+ <=> 3-Oxotetradecanoyl-[acp] + NADPH + H+ (R04566, EC 1.1.1.100). Catalysed by 3-oxoacyl-[acyl-carrier protein] reductase: nodG, BSUIS_B0032, BSUIS_B0399, BSUIS_B0769, BSUIS_B1008.
23) (3R)-3-Hydroxytetradecanoyl-[acyl-carrier protein] => trans-Tetradec-2-enoyl-[acp]. (3R)-3-Hydroxytetradecanoyl-[acyl-carrier protein] <=> trans-Tetradec-2-enoyl-[acp] + H2O (R04568, EC 4.2.1.59). Catalysed by 3-hydroxyacyl-[acyl-carrier protein] dehydratase / trans-2-decenoyl-[acyl-carrier protein] isomerase: fabA; 3-hydroxyacyl-[acyl-carrier-protein] dehydratase: fabZ.
24) trans-Tetradec-2-enoyl-[acp] => Tetradecanoyl-[acp]. Tetradecanoyl-[acp] + NAD+ <=> trans-Tetradec-2-enoyl-[acp] + NADH + H+ (R04966, EC 1.3.1.9). Catalysed by enoyl-[acyl-carrier protein] reductase I: fabI. Alternatively: Tetradecanoyl-[acp] + NADP+ <=> trans-Tetradec-2-enoyl-[acp] + NADPH + H+ (R04967, EC 1.3.1.10). Catalysed by enoyl-[acyl-carrier protein] reductase I: fabI.
25) Tetradecanoyl-[acp] + Malonyl-[acyl-carrier protein] => 3-Oxohexadecanoyl-[acp]. Tetradecanoyl-[acp] + Malonyl-[acyl-carrier protein] <=> 3-Oxohexadecanoyl-[acp] + CO2 + Acyl-carrier protein (R04968, EC 2.3.1.179, 2.3.1.41). Catalysed by 3-oxoacyl-[acyl-carrier-protein] synthase I: BSUIS_A2009; 3-oxoacyl-[acyl-carrier-protein] synthase II: BSUIS_A0487, tcmK, BSUIS_A0892.
26) 3-Oxohexadecanoyl-[acp] => (3R)-3-Hydroxypalmitoyl-[acyl-carrier protein]. (3R)-3-Hydroxypalmitoyl-[acyl-carrier protein] + NADP+ <=> 3-Oxohexadecanoyl-[acp] + NADPH + H+ (R04543, EC 1.1.1.100). Catalysed by 3-oxoacyl-[acyl-carrier protein] reductase: nodG, BSUIS_B0032, BSUIS_B0399, BSUIS_B0769, BSUIS_B1008.
27) (3R)-3-Hydroxypalmitoyl-[acyl-carrier protein] => trans-Hexadec-2-enoyl-[acp]. (3R)-3-Hydroxypalmitoyl-[acyl-carrier protein] <=> trans-Hexadec-2-enoyl-[acp] + H2O (R04544, EC 4.2.1.59). Catalysed by 3-hydroxyacyl-[acyl-carrier protein] dehydratase / trans-2-decenoyl-[acyl-carrier protein] isomerase: fabA; 3-hydroxyacyl-[acyl-carrier-protein] dehydratase: fabZ.
28) trans-Hexadec-2-enoyl-[acp] => Hexadecanoyl-[acp]. Hexadecanoyl-[acp] + NAD+ <=> trans-Hexadec-2-enoyl-[acp] + NADH + H+ (R04969, EC 1.3.1.9). Catalysed by enoyl-[acyl-carrier protein] reductase I: fabI. Alternatively: Hexadecanoyl-[acp] + NADP+ <=> trans-Hexadec-2-enoyl-[acp] + NADPH + H+ (R04970, EC 1.3.1.10). Catalysed by enoyl-[acyl-carrier protein] reductase I: fabI.

## Fatty acid biosynthesis, initiation (module M00082, complete in this genome)
1) Acetyl-CoA => Malonyl-CoA. ATP + Acetyl-CoA + HCO3- <=> ADP + Orthophosphate + Malonyl-CoA (R00742, EC 6.4.1.2). Catalysed by acetyl-CoA carboxylase, biotin carboxylase subunit: accC (BSUIS_A0945); acetyl-CoA carboxylase carboxyl transferase subunit alpha: accA (BSUIS_A1873); acetyl-CoA carboxylase carboxyl transferase subunit beta: accD (BSUIS_A1947); acetyl-CoA carboxylase biotin carboxyl carrier protein: accB (BSUIS_A0946).
2) Malonyl-CoA => Malonyl-[acyl-carrier protein]. Malonyl-CoA + Acyl-carrier protein <=> CoA + Malonyl-[acyl-carrier protein] (R01626, EC 2.3.1.39). Catalysed by [acyl-carrier-protein] S-malonyltransferase: fabD (BSUIS_A0483).
3) From the substrate of step 1: Acetyl-CoA => Acetyl-[acyl-carrier protein]. Reaction R01624. No gene is listed for this step.
4) Acetyl-[acyl-carrier protein] + Malonyl-[acyl-carrier protein] => Acetoacetyl-[acp]. Reaction R04355 (BSUIS_A2009, BSUIS_A0487, tcmK, BSUIS_A0892), as in step 1 of module M00083.
  Alternative to steps 3-4: Acetyl-CoA + Malonyl-[acyl-carrier protein] => Acetoacetyl-[acp]. Acetyl-CoA + Malonyl-[acyl-carrier protein] <=> Acetoacetyl-[acp] + CoA + CO2 (R10707, EC 2.3.1.180). Catalysed by 3-oxoacyl-[acyl-carrier-protein] synthase III: fabH (BSUIS_A0811), BSUIS_B0488.

## Further reactions
  trans-Hexadec-2-enoyl-CoA <=> (S)-3-Hydroxyhexadecanoyl-CoA. (S)-3-Hydroxyhexadecanoyl-CoA <=> trans-Hexadec-2-enoyl-CoA + H2O (R04738, EC 4.2.1.17). Catalysed by enoyl-CoA hydratase: BSUIS_A2022, BSUIS_B0226, BSUIS_B1083; 3-hydroxyacyl-CoA dehydrogenase / enoyl-CoA hydratase / 3-hydroxybutyryl-CoA epimerase: BSUIS_B0785.
  (S)-3-Hydroxyhexadecanoyl-CoA <=> 3-Oxopalmitoyl-CoA. (S)-3-Hydroxyhexadecanoyl-CoA + NAD+ <=> 3-Oxopalmitoyl-CoA + NADH + H+ (R04737, EC 1.1.1.35). Catalysed by 3-hydroxyacyl-CoA dehydrogenase / enoyl-CoA hydratase / 3-hydroxybutyryl-CoA epimerase: BSUIS_B0785.
  trans-Tetradec-2-enoyl-CoA <=> (S)-3-Hydroxytetradecanoyl-CoA. (S)-3-Hydroxytetradecanoyl-CoA <=> trans-Tetradec-2-enoyl-CoA + H2O (R04740, EC 4.2.1.17). Catalysed by enoyl-CoA hydratase: BSUIS_A2022, BSUIS_B0226, BSUIS_B1083; 3-hydroxyacyl-CoA dehydrogenase / enoyl-CoA hydratase / 3-hydroxybutyryl-CoA epimerase: BSUIS_B0785.
  (S)-3-Hydroxytetradecanoyl-CoA <=> 3-Oxotetradecanoyl-CoA. (S)-3-Hydroxytetradecanoyl-CoA + NAD+ <=> 3-Oxotetradecanoyl-CoA + NADH (R04739, EC 1.1.1.35). Catalysed by 3-hydroxyacyl-CoA dehydrogenase / enoyl-CoA hydratase / 3-hydroxybutyryl-CoA epimerase: BSUIS_B0785.
  2-trans-Dodecenoyl-CoA <=> (S)-3-Hydroxydodecanoyl-CoA. (S)-3-Hydroxydodecanoyl-CoA <=> 2-trans-Dodecenoyl-CoA + H2O (R04170, EC 4.2.1.17). Catalysed by enoyl-CoA hydratase: BSUIS_A2022, BSUIS_B0226, BSUIS_B1083; 3-hydroxyacyl-CoA dehydrogenase / enoyl-CoA hydratase / 3-hydroxybutyryl-CoA epimerase: BSUIS_B0785.
  (S)-3-Hydroxydodecanoyl-CoA <=> 3-Oxododecanoyl-CoA. (S)-3-Hydroxydodecanoyl-CoA + NAD+ <=> 3-Oxododecanoyl-CoA + NADH + H+ (R04741, EC 1.1.1.35). Catalysed by 3-hydroxyacyl-CoA dehydrogenase / enoyl-CoA hydratase / 3-hydroxybutyryl-CoA epimerase: BSUIS_B0785.
  trans-Dec-2-enoyl-CoA <=> (S)-Hydroxydecanoyl-CoA. (S)-Hydroxydecanoyl-CoA <=> trans-Dec-2-enoyl-CoA + H2O (R04744, EC 4.2.1.17). Catalysed by enoyl-CoA hydratase: BSUIS_A2022, BSUIS_B0226, BSUIS_B1083; 3-hydroxyacyl-CoA dehydrogenase / enoyl-CoA hydratase / 3-hydroxybutyryl-CoA epimerase: BSUIS_B0785.
  trans-Oct-2-enoyl-CoA <=> (S)-3-Hydroxyoctanoyl-CoA. (S)-3-Hydroxyoctanoyl-CoA <=> trans-Oct-2-enoyl-CoA + H2O (R04746, EC 4.2.1.17). Catalysed by enoyl-CoA hydratase: BSUIS_A2022, BSUIS_B0226, BSUIS_B1083; 3-hydroxyacyl-CoA dehydrogenase / enoyl-CoA hydratase / 3-hydroxybutyryl-CoA epimerase: BSUIS_B0785.
  (S)-3-Hydroxyoctanoyl-CoA <=> 3-Oxooctanoyl-CoA. (S)-3-Hydroxyoctanoyl-CoA + NAD+ <=> 3-Oxooctanoyl-CoA + NADH + H+ (R04745, EC 1.1.1.35). Catalysed by 3-hydroxyacyl-CoA dehydrogenase / enoyl-CoA hydratase / 3-hydroxybutyryl-CoA epimerase: BSUIS_B0785.
  Hexanoyl-CoA => trans-Hex-2-enoyl-CoA. Hexanoyl-CoA + FAD <=> trans-Hex-2-enoyl-CoA + FADH2 (R04751, EC 1.3.8.1). Catalysed by butyryl-CoA dehydrogenase: BSUIS_B0448.
  trans-Hex-2-enoyl-CoA <=> (S)-Hydroxyhexanoyl-CoA. (S)-Hydroxyhexanoyl-CoA <=> trans-Hex-2-enoyl-CoA + H2O (R04749, EC 4.2.1.17). Catalysed by enoyl-CoA hydratase: BSUIS_A2022, BSUIS_B0226, BSUIS_B1083; 3-hydroxyacyl-CoA dehydrogenase / enoyl-CoA hydratase / 3-hydroxybutyryl-CoA epimerase: BSUIS_B0785.
  (S)-Hydroxyhexanoyl-CoA <=> 3-Oxohexanoyl-CoA. (S)-Hydroxyhexanoyl-CoA + NAD+ <=> 3-Oxohexanoyl-CoA + NADH + H+ (R04748, EC 1.1.1.35). Catalysed by 3-hydroxyacyl-CoA dehydrogenase / enoyl-CoA hydratase / 3-hydroxybutyryl-CoA epimerase: BSUIS_B0785.
  3-Oxohexanoyl-CoA <=> Butanoyl-CoA + Acetyl-CoA. Acetyl-CoA + Butanoyl-CoA <=> CoA + 3-Oxohexanoyl-CoA (R01177, EC 2.3.1.9). Catalysed by acetyl-CoA C-acetyltransferase: BSUIS_B0449, BSUIS_B0786, BSUIS_B1248.
  Butanoyl-CoA <=> Crotonoyl-CoA. Butanoyl-CoA + FAD <=> FADH2 + Crotonoyl-CoA (R01175, EC 1.3.8.1). Catalysed by butyryl-CoA dehydrogenase: BSUIS_B0448.
  Crotonoyl-CoA <=> (S)-3-Hydroxybutanoyl-CoA. (S)-3-Hydroxybutanoyl-CoA <=> Crotonoyl-CoA + H2O (R03026, EC 4.2.1.17). Catalysed by enoyl-CoA hydratase: BSUIS_A2022, BSUIS_B0226, BSUIS_B1083; 3-hydroxyacyl-CoA dehydrogenase / enoyl-CoA hydratase / 3-hydroxybutyryl-CoA epimerase: BSUIS_B0785.
  (S)-3-Hydroxybutanoyl-CoA <=> Acetoacetyl-CoA. (S)-3-Hydroxybutanoyl-CoA + NAD+ <=> Acetoacetyl-CoA + NADH + H+ (R01975, EC 1.1.1.35). Catalysed by 3-hydroxyacyl-CoA dehydrogenase / enoyl-CoA hydratase / 3-hydroxybutyryl-CoA epimerase: BSUIS_B0785.
  Acetoacetyl-CoA <=> Acetyl-CoA. 2 Acetyl-CoA <=> CoA + Acetoacetyl-CoA (R00238, EC 2.3.1.9). Catalysed by acetyl-CoA C-acetyltransferase: BSUIS_B0449, BSUIS_B0786, BSUIS_B1248.
  Hexadecanoic acid => Palmitoyl-CoA. ATP + Hexadecanoic acid + CoA <=> AMP + Palmitoyl-CoA + Diphosphate (R01280, EC 6.2.1.3). Catalysed by long-chain-fatty-acid---CoA ligase: BSUIS_A0314.
  Hexadecanoyl-[acp] => 3-Oxostearoyl-[acp]. Hexadecanoyl-[acp] + Malonyl-[acyl-carrier protein] <=> 3-Oxostearoyl-[acp] + Acyl-carrier protein + CO2 (R07762, EC 2.3.1.179, 2.3.1.41). Catalysed by 3-oxoacyl-[acyl-carrier-protein] synthase I: BSUIS_A2009; 3-oxoacyl-[acyl-carrier-protein] synthase II: BSUIS_A0487, tcmK, BSUIS_A0892.
  3-Oxostearoyl-[acp] => (3R)-3-Hydroxyoctadecanoyl-[acyl-carrier protein]. 3-Oxostearoyl-[acp] + NADPH + H+ <=> (3R)-3-Hydroxyoctadecanoyl-[acyl-carrier protein] + NADP+ (R07763, EC 1.1.1.100). Catalysed by 3-oxoacyl-[acyl-carrier protein] reductase: nodG, BSUIS_B0032, BSUIS_B0399, BSUIS_B0769, BSUIS_B1008.
  (3R)-3-Hydroxyoctadecanoyl-[acyl-carrier protein] => (2E)-Octadecenoyl-[acp]. (3R)-3-Hydroxyoctadecanoyl-[acyl-carrier protein] <=> (2E)-Octadecenoyl-[acp] + H2O (R07764, EC 2.3.1.-, 4.2.1.-). Catalysed by 3-hydroxyacyl-[acyl-carrier-protein] dehydratase: fabZ.
  (2E)-Octadecenoyl-[acp] => Octadecanoyl-[acyl-carrier protein]. (2E)-Octadecenoyl-[acp] + NADH + H+ <=> Octadecanoyl-[acyl-carrier protein] + NAD+ (R07765, EC 1.3.1.9). Catalysed by enoyl-[acyl-carrier protein] reductase I: fabI.

## Modules complete in this genome
  beta-Oxidation, acyl-CoA synthesis (M00086)
  Fatty acid biosynthesis, initiation (M00082)
  Fatty acid biosynthesis, elongation (M00083)
